Urea cycle in Salmonella enterica subsp enterica serovar Enteritidis str 8b 1
Subsystem of AGORA2 Salmonella enterica subsp enterica serovar Enteritidis str 8b 1, a genome-scale metabolic model of Salmonella enterica subsp enterica serovar Enteritidis str 8b 1, version 2.01. It holds 8 reactions and 20 genes.

1. N-acetylglutamate synthase (ACGS), EC 2.3.1.1
   Acetyl-CoA + L-glutamate => N-acetyl-L-glutamate(2-) + Coenzyme A + proton  (cytosol)
   Genes: 930769.3.2322_1.peg

2. Acetylornithine deacetylase, reversible (ACODAr), EC 3.5.1.14, 3.5.1.16
   N(2)-acetyl-L-ornithine + Water <=> Acetate + Ornithine  (cytosol)
   Genes: 930769.3.2105_14.peg or 930769.3.4360_10.peg or 930769.3.957_8.peg

3. Glycine Amidinotransferase, Cytosolic (GLYAMDTRc), EC 2.1.4.1
   L-arginine + Glycine <=> guanidinoacetic acid + Ornithine  (cytosol)
   Genes: SEEE8B1_RS39740 or SEEE8B1_RS27170 or SEEE8B1_RS38065 or WP_000130175.1

4. ornithine carbamoyltransferase (OCBT), EC 2.1.3.3
   Carbamoyl phosphate + Ornithine <=> L-citrulline + proton + hydrogenphosphate  (cytosol)
   Genes: 930769.3.1777_21.peg or 930769.3.1783_21.peg

5. Ornithine Decarboxylase (ORNDC), EC 4.1.1.17
   proton + Ornithine => Carbon dioxide + Putrescine  (cytosol)
   Genes: (SEEE8B1_RS35890 or SEEE8B1_RS32070 or WP_001292402.1 or WP_000839732.1) or (WP_000056599.1 or SEEE8B1_RS33270 or WP_000132307.1 or SEEE8B1_RS35385)

6. Spermidine Synthase (SPMS), EC 2.5.1.16
   S-Adenosylmethioninamine + Putrescine => 5-Methylthioadenosine + proton + Spermidine  (cytosol)
   Genes: SEEE8B1_RS38910

7. N-acetyl-g-glutamyl-phosphate reductase (AGPR), EC 1.2.1.38
   2-acetamido-5-oxopentanoate + Nicotinamide adenine dinucleotide phosphate + hydrogenphosphate <=> N-acetyl-L-gamma-glutamyl phosphate(3-) + proton + Nicotinamide adenine dinucleotide phosphate - reduced  (cytosol)
   Genes: 930769.3.3246.peg

8. L-Glutamate 5-Semialdehyde Dehydratase (Spontaneous) (G5SADs)
   L-Glutamate 5-semialdehyde => 1-Pyrroline-5-carboxylate + Water + proton  (cytosol)

Genes: 930769.3.2322_1.peg, 930769.3.2105_14.peg, 930769.3.4360_10.peg, 930769.3.957_8.peg, 930769.3.3246.peg, SEEE8B1_RS39740, SEEE8B1_RS27170, SEEE8B1_RS38065, WP_000130175.1, 930769.3.1777_21.peg, 930769.3.1783_21.peg, SEEE8B1_RS35890, SEEE8B1_RS32070, WP_001292402.1, WP_000839732.1, WP_000056599.1, SEEE8B1_RS33270, WP_000132307.1, SEEE8B1_RS35385, SEEE8B1_RS38910